One subsystem of SRR9274774.asm1 (Gibbons-Lab/2021_microbiome_course_data), a genome-scale metabolic model of an organism or community that the file does not name: 11 reactions and 3 genes.
The model file names no subsystems; reactions are grouped by the subsystem or pathway that their identifiers have in BiGG, VMH, KEGG or MetaCyc, so a group may be only a fragment of its pathway.

1. 3-ketoacyl-CoA thiolase
   3-Oxododecanoyl-CoA + Coenzyme A -> Acetyl-CoA + Decanoyl-CoA (n-C10:0CoA)  (cytosol)

2. Acetyl-CoA C-acyltransferase (butanoyl-CoA) (r), EC 2.3.1.16, 2.3.1.9
   Acetyl-CoA + Butanoyl-CoA <-> 3-Oxohexanoyl-CoA + Coenzyme A  (cytosol)
   Rhea 31111, 31112; KEGG R01177; MetaNetX MNXR95196

3. Acetyl-CoA carboxylase, EC 6.4.1.2
   Acetyl-CoA + ATP + Bicarbonate -> ADP + H+ + Malonyl CoA + Phosphate  (cytosol)
   Genes: k141_35_2 or k141_35_3 or (k141_35_2 and k141_35_3)
   Rhea 11308, 11309; KEGG R00742; MetaNetX MNXR95219

4. Malonyl-CoA-ACP transacylase, EC 2.3.1.-, 2.3.1.0, 2.3.1.39, 2.3.1.85, 2.3.1.86
   Acyl carrier protein + Malonyl CoA <-> Coenzyme A + Malonyl-[acyl-carrier protein]  (cytosol)
   Genes: k141_35_4
   KEGG R01626; MetaNetX MNXR101421

5. Acyl-CoA dehydrogenase (decanoyl-CoA), EC 1.3.99.3
   Decanoyl-CoA (n-C10:0CoA) + Flavin adenine dinucleotide oxidized <-> Trans-Dec-2-enoyl-CoA + Flavin adenine dinucleotide reduced  (cytosol)
   MetaNetX MNXR95298

6. 3-hydroxyacyl-CoA dehydratase (3-hydroxydecanoyl-CoA), EC 4.2.1.17, 4.2.1.74
   (S)-3-Hydroxydecanoyl-CoA <-> Trans-Dec-2-enoyl-CoA + H2O  (cytosol)
   Rhea 31191, 31192; KEGG R04744; MetaNetX MNXR97889

7. 3-ketoacyl-CoA thiolase
   3-Oxotetradecanoyl-CoA + Coenzyme A -> Acetyl-CoA + Dodecanoyl-CoA (n-C12:0CoA)  (cytosol)

8. 3-cis-2-trans-enoyl-CoA isomerase, EC 5.3.3.8
   Tetradecenoyl-CoA (n-C14:1CoA) <-> Trans-Tetradec-2-enoyl-CoA  (cytosol)
   MetaNetX MNXR96940

9. 3-hydroxyacyl-CoA dehydrogenase (3-oxooctanoyl-CoA), EC 1.1.1.211, 1.1.1.35
   3-Oxooctanoyl-CoA + H+ + Nicotinamide adenine dinucleotide - reduced <-> (S)-3-Hydroxyoctanoyl-CoA + Nicotinamide adenine dinucleotide  (cytosol)
   Rhea 31195, 31196; KEGG R04745; MetaNetX MNXR100544

10. 3-hydroxyacyl-CoA dehydratase (3-hydroxyoctanoyl-CoA), EC 4.2.1.17, 4.2.1.74
   (S)-3-Hydroxyoctanoyl-CoA <-> H2O + Trans-Oct-2-enoyl-CoA  (cytosol)
   Rhea 31199, 31200; KEGG R04746; MetaNetX MNXR97888

11. 3-hydroxyacyl-CoA dehydrogenase (3-oxodecanoyl-CoA), EC 1.1.1.211, 1.1.1.35
   (S)-3-Hydroxydecanoyl-CoA + Nicotinamide adenine dinucleotide -> 3-Oxodecanoyl-CoA + H+ + Nicotinamide adenine dinucleotide - reduced  (cytosol)
   Rhea 31187, 31188; KEGG R04743; MetaNetX MNXR100545

Genes: k141_35_2, k141_35_3, k141_35_4

Subsystem: Membrane Lipid Metabolism